Cardiolipin Biosynthesis CL(a-13:0/14:0/17:0/19:0) (SMP0230587)

Organism: Homo sapiens
Category: Metabolite Pathway / Metabolic

Description:
Cardiolipin (CL) is an important component of the inner mitochondrial membrane where it constitutes about 20% of the total lipid composition. It is essential for the optimal function of numerous enzymes that are involved in mitochondrial energy metabolism (Wikipedia). Cardiolipin biosynthesis occurs mainly in the mitochondria, but there also exists an alternative synthesis route for CDP-diacylglycerol that takes place in the endoplasmic reticulum. This second route may supplement this pathway. All membrane-localized enzymes are coloured dark green in the image. First, dihydroxyacetone phosphate (or glycerone phosphate) from glycolysis is used by the cytosolic enzyme glycerol-3-phosphate dehydrogenase [NAD(+)] to synthesize sn-glycerol 3-phosphate. Second, the mitochondrial outer membrane enzyme glycerol-3-phosphate acyltransferase esterifies an acyl-group to the sn-1 position of sn-glycerol 3-phosphate to form 1-acyl-sn-glycerol 3-phosphate (lysophosphatidic acid or LPA). Third, the enzyme 1-acyl-sn-glycerol-3-phosphate acyltransferase converts LPA into phosphatidic acid (PA or 1,2-diacyl-sn-glycerol 3-phosphate) by esterifying an acyl-group to the sn-2 position of the glycerol backbone. PA is then transferred to the inner mitochondrial membrane to continue cardiolipin synthesis. Fourth, magnesium-dependent phosphatidate cytidylyltransferase catalyzes the conversion of PA into CDP-diacylglycerol. Fifth, CDP-diacylglycerol--glycerol-3-phosphate 3-phosphatidyltransferase synthesizes phosphatidylglycerophosphate (PGP). Sixth, phosphatidylglycerophosphatase and protein-tyrosine phosphatase dephosphorylates PGP to form phosphatidylglycerol (PG). Last, cardiolipin synthase catalyzes the synthesis of cardiolipin by transferring a phosphatidyl group from a second CDP-diacylglycerol to PG. It requires a divalent metal cation cofactor.

Proteins:
Glycerol-3-phosphate dehydrogenase [NAD(+)], cytoplasmic (GPD1, P21695); 1-Acyl-sn-glycerol-3-phosphate acyltransferase epsilon (AGPAT5, Q9NUQ2); Phosphatidate cytidylyltransferase 2 (CDS2, O95674); CDP-diacylglycerol--glycerol-3-phosphate 3-phosphatidyltransferase, mitochondrial (PGS1, Q32NB8); Phosphatidylglycerophosphatase and protein-tyrosine phosphatase 1 (PTPMT1, Q8WUK0); Cardiolipin synthase (CRLS1, Q9UJA2); Glycerol-3-phosphate acyltransferase

Genes in the diagram:
GPAM

Metabolites:
Anteisotridecanoyl-CoA; Coenzyme A; Cytidine monophosphate; Cytidine triphosphate; Dihydroxyacetone phosphate; Glycerol 3-phosphate; Hydrogen Ion; LysoPA(a-13:0/0:0); NAD; NADH; PG(16:0/16:0); Phosphate; Pyrophosphate; Tetradecanoyl-CoA ; Water

Reactions among these elements:
1. Dihydroxyacetone phosphate + NADH => Glycerol 3-phosphate + NAD; catalyst: Glycerol-3-phosphate dehydrogenase [NAD(+)], cytoplasmic (GPD1)
2. Anteisotridecanoyl-CoA + Glycerol 3-phosphate => Coenzyme A + LysoPA(a-13:0/0:0); catalyst: Glycerol-3-phosphate acyltransferase (GPAM)

References:
PMID 16678169, PMID 21173190, PMID 22409430, PMID 18238778, PMID 24549054, PMID 7772607, PMID 14702039, PMID 17974005